One subsystem of Path2Models BMID000000140953, a genome-scale metabolic model of Ralstonia solanacearum CFBP2957: 18 reactions and 22 genes.
The model assigns no subsystems; reactions are grouped by the KEGG pathway of their KEGG reaction, so a group may be only a fragment of its pathway. Arrows are two-way because the pipeline did not curate directions.

1. (S)-3-Hydroxybutanoyl-CoA hydro-lyase, EC 4.2.1.-, 4.2.1.116, 4.2.1.17, 4.2.1.55
   H2O + crotonoyl-CoA(4-) <-> (S)-3-hydroxybutanoyl-CoA(4-)  (intracellular)
   Genes: RCFBP_10586 or RCFBP_21187

2. (S)-3-Hydroxybutanoyl-CoA:NAD+ oxidoreductase, EC 1.1.1.157, 1.1.1.211, 1.1.1.35
   H(+) + NADH(2-) + acetoacetyl-CoA(4-) <-> (S)-3-hydroxybutanoyl-CoA(4-) + NAD(+)  (intracellular)
   Genes: RCFBP_11768 or RCFBP_21010 or RCFBP_11371 or RCFBP_21250

3. 2-oxoadipate dehydrogenase complex, EC 1.2.1.52, 1.2.4.2, 1.8.1.4, 2.3.1.61
   CoA + 2-oxoadipate(2-) + NAD(+) <-> NADH(2-) + CO(2) + glutaryl-CoA(5-)  (intracellular)
   Genes: RCFBP_20159

4. Glutaryl-CoA:(acceptor) 2,3-oxidoreductase (decarboxylating), EC 1.3.8.6, 1.3.99.7
   CO(2) + crotonoyl-CoA(4-) + a reduced electron-transfer flavoprotein <-> Electron-transferring flavoprotein + glutaryl-CoA(5-)  (intracellular)
   Genes: RCFBP_20659

5. L-tryptophan:oxygen 2-oxidoreductase (decarboxylating), EC 1.13.12.3
   dioxygen + L-tryptophan zwitterion <-> CO(2) + H2O + indole-3-acetamide  (intracellular)
   Genes: RCFBP_10283

6. Indole-3-acetaldehyde:NAD+ oxidoreductase, EC 1.2.1.3
   H2O + indole-3-acetaldehyde + NAD(+) <-> 2 H(+) + NADH(2-) + indole-3-acetate  (intracellular)
   Genes: RCFBP_10309 or RCFBP_11081 or RCFBP_21293

7. 3-Indoleacetonitrile aminohydrolase, EC 3.5.5.1
   H(+) + indole-3-acetonitrile + 2 H2O <-> H(+) + NH4(+) + indole-3-acetate  (intracellular)
   Genes: RCFBP_10789

8. 5-Hydroxyindoleacetaldehyde:NAD+ oxidoreductase, EC 1.2.1.3
   2 H(+) + NADH(2-) + (5-hydroxyindol-3-yl)acetate <-> (5-hydroxyindol-3-yl)acetaldehyde + H2O + NAD(+)  (intracellular)
   Genes: RCFBP_10309 or RCFBP_11081 or RCFBP_21293

9. 5-hydroxyindoleacetaldehyde:oxygen oxidoreductase, EC 1.2.3.1
   H(+) + (5-hydroxyindol-3-yl)acetate + hydrogen peroxide <-> (5-hydroxyindol-3-yl)acetaldehyde + H2O + dioxygen  (intracellular)
   Genes: RCFBP_10309 or RCFBP_11081 or RCFBP_21293

10. L-tryptophan:oxygen 2,3-oxidoreductase (decyclizing), EC 1.13.11.11, 1.13.11.52
   dioxygen + L-tryptophan zwitterion <-> N-formyl-L-kynurenine zwitterion  (intracellular)
   Genes: RCFBP_10281 or RCFBP_20657

11. N-Formyl-L-kynurenine amidohydrolase, EC 3.5.1.9
   H(+) + L-kynurenine zwitterion + formate <-> N-formyl-L-kynurenine zwitterion + H2O  (intracellular)
   Genes: RCFBP_20655

12. Formylkynurenine hydrolase, EC 3.7.1.3
   H(+) + N-formylanthranilate + L-alanine zwitterion <-> N-formyl-L-kynurenine zwitterion + H2O  (intracellular)
   Genes: RCFBP_20656

13. R02670, EC 1.11.1.21, 1.11.1.6
   2 H(+) + 2 hydrogen peroxide + 2 superoxide + Cinnavalininate <-> 2 3-hydroxyanthranilate + 4 dioxygen  (intracellular)
   Genes: RCFBP_20643

14. 3-Hydroxy-L-kynurenine hydrolase, EC 3.7.1.3
   H2O + 3-hydroxy-L-kynurenine zwitterion <-> H(+) + L-alanine zwitterion + 3-hydroxyanthranilate  (intracellular)
   Genes: RCFBP_20656

15. L-Kynurenine hydrolase, EC 3.7.1.3
   H2O + L-kynurenine zwitterion <-> H(+) + anthranilate + L-alanine zwitterion  (intracellular)
   Genes: RCFBP_20656

16. N-Formylanthranilate amidohydrolase, EC 3.5.1.9
   H2O + N-formylanthranilate <-> H(+) + anthranilate + formate  (intracellular)
   Genes: RCFBP_20655

17. Aryl-formylamine amidohydrolase, EC 3.5.1.9
   H2O + 5-hydroxy-N-formylkynurenine <-> H(+) + 5-hydroxy-L-kynurenine + formate  (intracellular)
   Genes: RCFBP_20655

18. Acetyl-CoA:acetyl-CoA C-acetyltransferase, EC 2.3.1.16, 2.3.1.9
   CoA + acetoacetyl-CoA(4-) <-> 2 acetyl-CoA(4-)  (intracellular)
   Genes: RCFBP_11640 or RCFBP_11645 or RCFBP_11770 or RCFBP_21217

Subsystem: Tryptophan metabolism